tarmodel2 (hongzhonglu/AlphaGEM): Propanoate metabolism
Organism: an organism or community that the file does not name
3 reactions and 2 genes.

- H2O + oxaloacetate + propionyl-CoA -> 2-methylcitrate + CoA + H+ in the mitochondrion. 2-methylcitrate synthase (EC 2.3.3.1), encoded by A0A1D8PSH3. PMID 16332871.
- (2S,3R)-3-hydroxybutane-1,2,3-tricarboxylic acid -> pyruvate + succinate in the mitochondrion. methylisocitrate lyase (EC 4.1.3.30), encoded by Q59RB8. PMID 16332871.
- dihydroxyacetone phosphate -> methylglyoxal + phosphate in the cytosol. methylglyoxal synthase, no gene assigned.

Genes: A0A1D8PSH3, Q59RB8